M13_S155.asm1 (Gibbons-Lab/2023_cdiff_venturelli): Murein Biosynthesis
Organism: an organism or community that the file does not name
5 reactions and 7 genes.
The model file names no subsystems; reactions are grouped by the subsystem or pathway that their identifiers have in BiGG, VMH, KEGG or MetaCyc, so a group may be only a fragment of its pathway.

reaction | equation | compartment | EC | gene rule | PMID
MDDCP5pp: Murein D,D-carboxypeptidase (murein5p3p) (periplasm) | H2O + Two linked disacharide pentapeptide and tripeptide murein units (uncrosslinked, middle of chain) → D-Alanine + Two linked disacharide tetrapeptide and tripeptide murein units (uncrosslinked, middle of chain) | periplasm | 3.4.16.4 | M13_S155_k141_100_126 | -
MPTG: Murein polymerizing transglycosylase | 2 Undecaprenyl-diphospho-N-acetylmuramoyl-(N-acetylglucosamine)-L-ala-D-glu-meso-2,6-diaminopimeloyl-D-ala-D-ala [cytosol] → 2 H+ [cytosol] + Two linked disacharide pentapeptide murein units (uncrosslinked, middle of chain) [periplasm] + 2 Undecaprenyl diphosphate [cytosol] | several | - | M13_S155_k141_134_165 or M13_S155_k141_84_103 or M13_S155_k141_85_64 or (M13_S155_k141_134_165 and M13_S155_k141_85_64) or (M13_S155_k141_144_157 and M13_S155_k141_85_64) or (M13_S155_k141_84_99 and M13_S155_k141_85_64) or (M13_S155_k141_134_165 and M13_S155_k141_84_99 and M13_S155_k141_85_64) | -
MCTP1Bpp: Murein crosslinking transpeptidase 1B:(A2pm->A2pm) (periplasm) | Two linked disacharide pentapeptide murein units (uncrosslinked, middle of chain) → D-Alanyl-D-alanine + Two disacharide linked murein units, pentapeptide corsslinked tripeptide (A2pm->A2pm) (middle of chain) | periplasm | - | M13_S155_k141_134_165 or M13_S155_k141_144_79 | -
MDDCP3pp: Murein D,D-carboxypeptidase (murein5p5p) (periplasm) | H2O + Two linked disacharide pentapeptide murein units (uncrosslinked, middle of chain) → D-Alanine + Two linked disacharide pentapeptide and tetrapeptide murein units (uncrosslinked, middle of chain) | periplasm | 3.4.16.4 | M13_S155_k141_100_126 | -
MDDCP4pp: Murein D,D-carboxypeptidase (murein5p4p) (periplasm) | H2O + Two linked disacharide pentapeptide and tetrapeptide murein units (uncrosslinked, middle of chain) → D-Alanine + Two linked disacharide tetrapeptide murein units (uncrosslinked, middle of chain) | periplasm | 3.4.16.4 | M13_S155_k141_100_126 | -

Genes: M13_S155_k141_134_165, M13_S155_k141_144_79, M13_S155_k141_100_126, M13_S155_k141_84_103, M13_S155_k141_85_64, M13_S155_k141_144_157, M13_S155_k141_84_99